One subsystem of Gut microbiome atlas model msp_0082c, a genome-scale metabolic model of Providencia rettgeri 2 (metagenomic species pangenome msp_0082c): 7 reactions.
The model file names no subsystems; reactions are grouped by the subsystem or pathway that their identifiers have in BiGG, VMH, KEGG or MetaCyc, so a group may be only a fragment of its pathway.

reaction | equation | compartment | EC | gene rule | PMID
Ammonia:(acceptor) oxidoreductase | NADH + 2 H+ + Hydroxylamine => H2O + NAD + NH3 | cytosol | 1.7.1.10, 1.7.99.1 | - | -
ATP:carbamate phosphotransferase | ADP + Carbamoylphosphate => ATP + H+ + Carbamate | cytosol | 2.7.2.2 | - | -
ammonia:ferricytochrome-c oxidoreductase | 2 H2O + NH3 + 6 Cytochrome c3+ => 8 H+ + Nitrite + 6 Cytochrome c2+ | cytosol | 1.7.2.2 | - | -
Nitrite:ferredoxin oxidoreductase | 2 H+ + Nitrate + 2 Reducedferredoxin => H2O + Nitrite + 2 Oxidizedferredoxin | cytosol | 1.7.7.2 | - | -
reduced ferredoxin:dinitrogen oxidoreductase (ATP-hydrolysing) | 16 H2O + 16 ATP + N2 + 8 Reducedferredoxin <=> 16 ADP + 16 Phosphate + 2 NH3 + 6 H+ + 8 Oxidizedferredoxin + H2 | cytosol | 1.18.6.1 | - | -
ammonium-hydroxide:NADP+ oxidoreductase | H2O + 3 NAD + NH4OH => 3 NADH + 3 H+ + Nitrite | cytosol | 1.7.1.4 | - | -
ethylnitronate:oxygen 2-oxidoreductase (nitrite-forming) | O2 + FMNH2 + Ethylnitronate => H2O + FMN + Acetaldehyde + Nitrite | cytosol | 1.13.12.16 | - | -

Subsystem: Nitrogen metabolism